Organism: Homo sapiens

## Pathways
Cardiolipin Biosynthesis CL(16:1(9Z)/16:1(9Z)/18:2(9Z,12Z)/16:0) (SMP27553); Cardiolipin Biosynthesis CL(16:1(9Z)/16:1(9Z)/18:2(9Z,12Z)/16:1(9Z)) (SMP27554); Cardiolipin Biosynthesis CL(16:1(9Z)/16:1(9Z)/18:2(9Z,12Z)/18:0) (SMP27555); Cardiolipin Biosynthesis CL(16:1(9Z)/16:1(9Z)/18:2(9Z,12Z)/18:1(11Z)) (SMP27556); Cardiolipin Biosynthesis CL(16:1(9Z)/16:1(9Z)/18:2(9Z,12Z)/18:1(9Z)) (SMP27557); Cardiolipin Biosynthesis CL(16:1(9Z)/16:1(9Z)/18:2(9Z,12Z)/18:2(9Z,12Z)) (SMP27558); Cardiolipin Biosynthesis CL(16:1(9Z)/16:1(9Z)/18:2(9Z,12Z)/20:4(5Z,8Z,11Z,14Z)) (SMP27559); Cardiolipin Biosynthesis CL(16:1(9Z)/16:1(9Z)/18:2(9Z,12Z)/22:5(4Z,7Z,10Z,13Z,16Z)) (SMP27560); Cardiolipin Biosynthesis CL(16:1(9Z)/16:1(9Z)/18:2(9Z,12Z)/22:5(7Z,10Z,13Z,16Z,19Z)) (SMP27561); Cardiolipin Biosynthesis CL(16:1(9Z)/16:1(9Z)/18:2(9Z,12Z)/22:6(4Z,7Z,10Z,13Z,16Z,19Z)) (SMP27562); Cardiolipin Biosynthesis CL(16:1(9Z)/16:1(9Z)/20:4(5Z,8Z,11Z,14Z)/16:0) (SMP27563); Cardiolipin Biosynthesis CL(16:1(9Z)/16:1(9Z)/20:4(5Z,8Z,11Z,14Z)/16:1(9Z)) (SMP27564); Cardiolipin Biosynthesis CL(16:1(9Z)/16:1(9Z)/20:4(5Z,8Z,11Z,14Z)/18:0) (SMP27565); Cardiolipin Biosynthesis CL(16:1(9Z)/16:1(9Z)/20:4(5Z,8Z,11Z,14Z)/18:1(11Z)) (SMP27566); Cardiolipin Biosynthesis CL(16:1(9Z)/16:1(9Z)/20:4(5Z,8Z,11Z,14Z)/18:1(9Z)) (SMP27567); Cardiolipin Biosynthesis CL(16:1(9Z)/16:1(9Z)/20:4(5Z,8Z,11Z,14Z)/18:2(9Z,12Z)) (SMP27568); Cardiolipin Biosynthesis CL(16:1(9Z)/16:1(9Z)/20:4(5Z,8Z,11Z,14Z)/20:4(5Z,8Z,11Z,14Z)) (SMP27569); Cardiolipin Biosynthesis CL(16:1(9Z)/16:1(9Z)/20:4(5Z,8Z,11Z,14Z)/22:5(4Z,7Z,10Z,13Z,16Z)) (SMP27570); Cardiolipin Biosynthesis CL(16:1(9Z)/16:1(9Z)/20:4(5Z,8Z,11Z,14Z)/22:5(7Z,10Z,13Z,16Z,19Z)) (SMP27571); Cardiolipin Biosynthesis CL(16:1(9Z)/16:1(9Z)/20:4(5Z,8Z,11Z,14Z)/22:6(4Z,7Z,10Z,13Z,16Z,19Z)) (SMP27572); Cardiolipin Biosynthesis CL(16:1(9Z)/16:1(9Z)/22:5(4Z,7Z,10Z,13Z,16Z)/16:0) (SMP27573); Cardiolipin Biosynthesis CL(16:1(9Z)/16:1(9Z)/22:5(4Z,7Z,10Z,13Z,16Z)/16:1(9Z)) (SMP27574); Cardiolipin Biosynthesis CL(16:1(9Z)/16:1(9Z)/22:5(4Z,7Z,10Z,13Z,16Z)/18:0) (SMP27575); Cardiolipin Biosynthesis CL(16:1(9Z)/16:1(9Z)/22:5(4Z,7Z,10Z,13Z,16Z)/18:1(11Z)) (SMP27576); Cardiolipin Biosynthesis CL(16:1(9Z)/16:1(9Z)/22:5(4Z,7Z,10Z,13Z,16Z)/18:1(9Z)) (SMP27577); Cardiolipin Biosynthesis CL(16:1(9Z)/16:1(9Z)/22:5(4Z,7Z,10Z,13Z,16Z)/18:2(9Z,12Z)) (SMP27578); Cardiolipin Biosynthesis CL(16:1(9Z)/16:1(9Z)/22:5(4Z,7Z,10Z,13Z,16Z)/20:4(5Z,8Z,11Z,14Z)) (SMP27579); Cardiolipin Biosynthesis CL(16:1(9Z)/16:1(9Z)/22:5(4Z,7Z,10Z,13Z,16Z)/22:5(4Z,7Z,10Z,13Z,16Z)) (SMP27580); Cardiolipin Biosynthesis CL(16:1(9Z)/16:1(9Z)/22:5(4Z,7Z,10Z,13Z,16Z)/22:5(7Z,10Z,13Z,16Z,19Z)) (SMP27581); Cardiolipin Biosynthesis CL(16:1(9Z)/16:1(9Z)/22:5(4Z,7Z,10Z,13Z,16Z)/22:6(4Z,7Z,10Z,13Z,16Z,19Z)) (SMP27582); Cardiolipin Biosynthesis CL(16:1(9Z)/16:1(9Z)/22:5(7Z,10Z,13Z,16Z,19Z)/16:0) (SMP27583); Cardiolipin Biosynthesis CL(16:1(9Z)/16:1(9Z)/22:5(7Z,10Z,13Z,16Z,19Z)/16:1(9Z)) (SMP27584); Cardiolipin Biosynthesis CL(16:1(9Z)/16:1(9Z)/22:5(7Z,10Z,13Z,16Z,19Z)/18:0) (SMP27585); Cardiolipin Biosynthesis CL(16:1(9Z)/16:1(9Z)/22:5(7Z,10Z,13Z,16Z,19Z)/18:1(11Z)) (SMP27586); Cardiolipin Biosynthesis CL(16:1(9Z)/16:1(9Z)/22:5(7Z,10Z,13Z,16Z,19Z)/18:1(9Z)) (SMP27587); Cardiolipin Biosynthesis CL(16:1(9Z)/16:1(9Z)/22:5(7Z,10Z,13Z,16Z,19Z)/18:2(9Z,12Z)) (SMP27588); Cardiolipin Biosynthesis CL(16:1(9Z)/16:1(9Z)/22:5(7Z,10Z,13Z,16Z,19Z)/20:4(5Z,8Z,11Z,14Z)) (SMP27589); Cardiolipin Biosynthesis CL(16:1(9Z)/16:1(9Z)/22:5(7Z,10Z,13Z,16Z,19Z)/22:5(4Z,7Z,10Z,13Z,16Z)) (SMP27590); Cardiolipin Biosynthesis CL(16:1(9Z)/16:1(9Z)/22:5(7Z,10Z,13Z,16Z,19Z)/22:5(7Z,10Z,13Z,16Z,19Z)) (SMP27591); Cardiolipin Biosynthesis CL(16:1(9Z)/16:1(9Z)/22:5(7Z,10Z,13Z,16Z,19Z)/22:6(4Z,7Z,10Z,13Z,16Z,19Z)) (SMP27592); Cardiolipin Biosynthesis CL(16:1(9Z)/16:1(9Z)/22:6(4Z,7Z,10Z,13Z,16Z,19Z)/16:0) (SMP27593); Cardiolipin Biosynthesis CL(16:1(9Z)/16:1(9Z)/22:6(4Z,7Z,10Z,13Z,16Z,19Z)/16:1(9Z)) (SMP27594); Cardiolipin Biosynthesis CL(16:1(9Z)/16:1(9Z)/22:6(4Z,7Z,10Z,13Z,16Z,19Z)/18:0) (SMP27595); Cardiolipin Biosynthesis CL(16:1(9Z)/16:1(9Z)/22:6(4Z,7Z,10Z,13Z,16Z,19Z)/18:1(11Z)) (SMP27596); Cardiolipin Biosynthesis CL(16:1(9Z)/16:1(9Z)/22:6(4Z,7Z,10Z,13Z,16Z,19Z)/18:1(9Z)) (SMP27597); Cardiolipin Biosynthesis CL(16:1(9Z)/16:1(9Z)/22:6(4Z,7Z,10Z,13Z,16Z,19Z)/18:2(9Z,12Z)) (SMP27598); Cardiolipin Biosynthesis CL(16:1(9Z)/16:1(9Z)/22:6(4Z,7Z,10Z,13Z,16Z,19Z)/20:4(5Z,8Z,11Z,14Z)) (SMP27599); Cardiolipin Biosynthesis CL(16:1(9Z)/16:1(9Z)/22:6(4Z,7Z,10Z,13Z,16Z,19Z)/22:5(4Z,7Z,10Z,13Z,16Z)) (SMP27600); Cardiolipin Biosynthesis CL(16:1(9Z)/16:1(9Z)/22:6(4Z,7Z,10Z,13Z,16Z,19Z)/22:5(7Z,10Z,13Z,16Z,19Z)) (SMP27601); Cardiolipin Biosynthesis CL(16:1(9Z)/16:1(9Z)/22:6(4Z,7Z,10Z,13Z,16Z,19Z)/22:6(4Z,7Z,10Z,13Z,16Z,19Z)) (SMP27602); Cardiolipin Biosynthesis CL(16:1(9Z)/18:0/16:1(9Z)/16:1(9Z)) (SMP27603); Cardiolipin Biosynthesis CL(16:1(9Z)/18:0/16:1(9Z)/18:0) (SMP27604); Cardiolipin Biosynthesis CL(16:1(9Z)/18:0/16:1(9Z)/18:1(11Z)) (SMP27605); Cardiolipin Biosynthesis CL(16:1(9Z)/18:0/16:1(9Z)/18:1(9Z)) (SMP27606); Cardiolipin Biosynthesis CL(16:1(9Z)/18:0/16:1(9Z)/18:2(9Z,12Z)) (SMP27607); Cardiolipin Biosynthesis CL(16:1(9Z)/18:0/16:1(9Z)/20:4(5Z,8Z,11Z,14Z)) (SMP27608); Cardiolipin Biosynthesis CL(16:1(9Z)/18:0/16:1(9Z)/22:5(4Z,7Z,10Z,13Z,16Z)) (SMP27609); Cardiolipin Biosynthesis CL(16:1(9Z)/18:0/16:1(9Z)/22:5(7Z,10Z,13Z,16Z,19Z)) (SMP27610); Cardiolipin Biosynthesis CL(16:1(9Z)/18:0/16:1(9Z)/22:6(4Z,7Z,10Z,13Z,16Z,19Z)) (SMP27611); Cardiolipin Biosynthesis CL(16:1(9Z)/18:0/18:1(11Z)/16:1(9Z)) (SMP27612); Cardiolipin Biosynthesis CL(16:1(9Z)/18:0/18:1(11Z)/18:0) (SMP27613); Cardiolipin Biosynthesis CL(16:1(9Z)/18:0/18:1(11Z)/18:1(11Z)) (SMP27614); Cardiolipin Biosynthesis CL(16:1(9Z)/18:0/18:1(11Z)/18:1(9Z)) (SMP27615); Cardiolipin Biosynthesis CL(16:1(9Z)/18:0/18:1(9Z)/16:1(9Z)) (SMP27616); Cardiolipin Biosynthesis CL(16:1(9Z)/18:0/18:1(9Z)/18:0) (SMP27617); Cardiolipin Biosynthesis CL(16:1(9Z)/18:0/18:1(9Z)/18:1(11Z)) (SMP27618); Cardiolipin Biosynthesis CL(16:1(9Z)/18:0/18:1(9Z)/18:1(9Z)) (SMP27619); Cardiolipin Biosynthesis CL(16:1(9Z)/18:0/18:2(9Z,12Z)/16:1(9Z)) (SMP27620); Cardiolipin Biosynthesis CL(16:1(9Z)/18:0/18:2(9Z,12Z)/18:0) (SMP27621); Cardiolipin Biosynthesis CL(16:1(9Z)/18:0/18:2(9Z,12Z)/18:2(9Z,12Z)) (SMP27622); Cardiolipin Biosynthesis CL(16:1(9Z)/18:0/20:4(5Z,8Z,11Z,14Z)/16:1(9Z)) (SMP27623); Cardiolipin Biosynthesis CL(16:1(9Z)/18:0/20:4(5Z,8Z,11Z,14Z)/18:0) (SMP27624); Cardiolipin Biosynthesis CL(16:1(9Z)/18:0/20:4(5Z,8Z,11Z,14Z)/20:4(5Z,8Z,11Z,14Z)) (SMP27625); Cardiolipin Biosynthesis CL(16:1(9Z)/18:0/22:5(4Z,7Z,10Z,13Z,16Z)/16:1(9Z)) (SMP27626); Cardiolipin Biosynthesis CL(16:1(9Z)/18:0/22:5(4Z,7Z,10Z,13Z,16Z)/18:0) (SMP27627); Cardiolipin Biosynthesis CL(16:1(9Z)/18:0/22:5(4Z,7Z,10Z,13Z,16Z)/22:5(4Z,7Z,10Z,13Z,16Z)) (SMP27628); Cardiolipin Biosynthesis CL(16:1(9Z)/18:0/22:5(4Z,7Z,10Z,13Z,16Z)/22:5(7Z,10Z,13Z,16Z,19Z)) (SMP27629); Cardiolipin Biosynthesis CL(16:1(9Z)/18:0/22:5(7Z,10Z,13Z,16Z,19Z)/16:1(9Z)) (SMP27630); Cardiolipin Biosynthesis CL(16:1(9Z)/18:0/22:5(7Z,10Z,13Z,16Z,19Z)/18:0) (SMP27631); Cardiolipin Biosynthesis CL(16:1(9Z)/18:0/22:5(7Z,10Z,13Z,16Z,19Z)/22:5(4Z,7Z,10Z,13Z,16Z)) (SMP27632); Cardiolipin Biosynthesis CL(16:1(9Z)/18:0/22:5(7Z,10Z,13Z,16Z,19Z)/22:5(7Z,10Z,13Z,16Z,19Z)) (SMP27633); Cardiolipin Biosynthesis CL(16:1(9Z)/18:0/22:6(4Z,7Z,10Z,13Z,16Z,19Z)/16:1(9Z)) (SMP27634); Cardiolipin Biosynthesis CL(16:1(9Z)/18:0/22:6(4Z,7Z,10Z,13Z,16Z,19Z)/18:0) (SMP27635); Cardiolipin Biosynthesis CL(16:1(9Z)/18:0/22:6(4Z,7Z,10Z,13Z,16Z,19Z)/22:6(4Z,7Z,10Z,13Z,16Z,19Z)) (SMP27636); Cardiolipin Biosynthesis CL(16:1(9Z)/18:1(11Z)/16:1(9Z)/18:1(11Z)) (SMP27637); Cardiolipin Biosynthesis CL(16:1(9Z)/18:1(11Z)/16:1(9Z)/18:1(9Z)) (SMP27638); Cardiolipin Biosynthesis CL(16:1(9Z)/18:1(11Z)/16:1(9Z)/18:2(9Z,12Z)) (SMP27639); Cardiolipin Biosynthesis CL(16:1(9Z)/18:1(11Z)/16:1(9Z)/20:4(5Z,8Z,11Z,14Z)) (SMP27640); Cardiolipin Biosynthesis CL(16:1(9Z)/18:1(11Z)/16:1(9Z)/22:5(4Z,7Z,10Z,13Z,16Z)) (SMP27641); Cardiolipin Biosynthesis CL(16:1(9Z)/18:1(11Z)/16:1(9Z)/22:5(7Z,10Z,13Z,16Z,19Z)) (SMP27642); Cardiolipin Biosynthesis CL(16:1(9Z)/18:1(11Z)/16:1(9Z)/22:6(4Z,7Z,10Z,13Z,16Z,19Z)) (SMP27643); Cardiolipin Biosynthesis CL(16:1(9Z)/18:1(11Z)/18:1(11Z)/16:0) (SMP27644); Cardiolipin Biosynthesis CL(16:1(9Z)/18:1(11Z)/18:1(11Z)/16:1(9Z)) (SMP27645); Cardiolipin Biosynthesis CL(16:1(9Z)/18:1(11Z)/18:1(11Z)/18:0) (SMP27646); Cardiolipin Biosynthesis CL(16:1(9Z)/18:1(11Z)/18:1(11Z)/18:1(11Z)) (SMP27647); Cardiolipin Biosynthesis CL(16:1(9Z)/18:1(11Z)/18:1(11Z)/18:1(9Z)) (SMP27648); Cardiolipin Biosynthesis CL(16:1(9Z)/18:1(11Z)/18:1(11Z)/18:2(9Z,12Z)) (SMP27649); Cardiolipin Biosynthesis CL(16:1(9Z)/18:1(11Z)/18:1(11Z)/20:4(5Z,8Z,11Z,14Z)) (SMP27650); Cardiolipin Biosynthesis CL(16:1(9Z)/18:1(11Z)/18:1(11Z)/22:5(4Z,7Z,10Z,13Z,16Z)) (SMP27651); Cardiolipin Biosynthesis CL(16:1(9Z)/18:1(11Z)/18:1(11Z)/22:5(7Z,10Z,13Z,16Z,19Z)) (SMP27652); Cardiolipin Biosynthesis CL(16:1(9Z)/18:1(11Z)/18:1(11Z)/22:6(4Z,7Z,10Z,13Z,16Z,19Z)) (SMP27653); Cardiolipin Biosynthesis CL(16:1(9Z)/18:1(11Z)/18:1(9Z)/16:0) (SMP27654); Cardiolipin Biosynthesis CL(16:1(9Z)/18:1(11Z)/18:1(9Z)/16:1(9Z)) (SMP27655); Cardiolipin Biosynthesis CL(16:1(9Z)/18:1(11Z)/18:1(9Z)/18:0) (SMP27656); Cardiolipin Biosynthesis CL(16:1(9Z)/18:1(11Z)/18:1(9Z)/18:1(11Z)) (SMP27657); Cardiolipin Biosynthesis CL(16:1(9Z)/18:1(11Z)/18:1(9Z)/18:1(9Z)) (SMP27658); Cardiolipin Biosynthesis CL(16:1(9Z)/18:1(11Z)/18:1(9Z)/18:2(9Z,12Z)) (SMP27659); Cardiolipin Biosynthesis CL(16:1(9Z)/18:1(11Z)/18:1(9Z)/20:4(5Z,8Z,11Z,14Z)) (SMP27660); Cardiolipin Biosynthesis CL(16:1(9Z)/18:1(11Z)/18:1(9Z)/22:5(4Z,7Z,10Z,13Z,16Z)) (SMP27661); Cardiolipin Biosynthesis CL(16:1(9Z)/18:1(11Z)/18:1(9Z)/22:5(7Z,10Z,13Z,16Z,19Z)) (SMP27662); Cardiolipin Biosynthesis CL(16:1(9Z)/18:1(11Z)/18:1(9Z)/22:6(4Z,7Z,10Z,13Z,16Z,19Z)) (SMP27663); Cardiolipin Biosynthesis CL(16:1(9Z)/18:1(11Z)/18:2(9Z,12Z)/16:1(9Z)) (SMP27664); Cardiolipin Biosynthesis CL(16:1(9Z)/18:1(11Z)/18:2(9Z,12Z)/18:1(11Z)) (SMP27665); Cardiolipin Biosynthesis CL(16:1(9Z)/18:1(11Z)/18:2(9Z,12Z)/18:1(9Z)) (SMP27666); Cardiolipin Biosynthesis CL(16:1(9Z)/18:1(11Z)/18:2(9Z,12Z)/18:2(9Z,12Z)) (SMP27667); Cardiolipin Biosynthesis CL(16:1(9Z)/18:1(11Z)/20:4(5Z,8Z,11Z,14Z)/16:1(9Z)) (SMP27668); Cardiolipin Biosynthesis CL(16:1(9Z)/18:1(11Z)/20:4(5Z,8Z,11Z,14Z)/18:1(11Z)) (SMP27669); Cardiolipin Biosynthesis CL(16:1(9Z)/18:1(11Z)/20:4(5Z,8Z,11Z,14Z)/18:1(9Z)) (SMP27670); Cardiolipin Biosynthesis CL(16:1(9Z)/18:1(11Z)/20:4(5Z,8Z,11Z,14Z)/20:4(5Z,8Z,11Z,14Z)) (SMP27671); Cardiolipin Biosynthesis CL(16:1(9Z)/18:1(11Z)/22:5(4Z,7Z,10Z,13Z,16Z)/16:1(9Z)) (SMP27672); Cardiolipin Biosynthesis CL(16:1(9Z)/18:1(11Z)/22:5(4Z,7Z,10Z,13Z,16Z)/18:1(11Z)) (SMP27673); Cardiolipin Biosynthesis CL(16:1(9Z)/18:1(11Z)/22:5(4Z,7Z,10Z,13Z,16Z)/18:1(9Z)) (SMP27674); Cardiolipin Biosynthesis CL(16:1(9Z)/18:1(11Z)/22:5(4Z,7Z,10Z,13Z,16Z)/22:5(4Z,7Z,10Z,13Z,16Z)) (SMP27675); Cardiolipin Biosynthesis CL(16:1(9Z)/18:1(11Z)/22:5(4Z,7Z,10Z,13Z,16Z)/22:5(7Z,10Z,13Z,16Z,19Z)) (SMP27676); Cardiolipin Biosynthesis CL(16:1(9Z)/18:1(11Z)/22:5(7Z,10Z,13Z,16Z,19Z)/16:1(9Z)) (SMP27677); Cardiolipin Biosynthesis CL(16:1(9Z)/18:1(11Z)/22:5(7Z,10Z,13Z,16Z,19Z)/18:1(11Z)) (SMP27678); Cardiolipin Biosynthesis CL(16:1(9Z)/18:1(11Z)/22:5(7Z,10Z,13Z,16Z,19Z)/18:1(9Z)) (SMP27679); Cardiolipin Biosynthesis CL(16:1(9Z)/18:1(11Z)/22:5(7Z,10Z,13Z,16Z,19Z)/22:5(4Z,7Z,10Z,13Z,16Z)) (SMP27680); Cardiolipin Biosynthesis CL(16:1(9Z)/18:1(11Z)/22:5(7Z,10Z,13Z,16Z,19Z)/22:5(7Z,10Z,13Z,16Z,19Z)) (SMP27681); Cardiolipin Biosynthesis CL(16:1(9Z)/18:1(11Z)/22:6(4Z,7Z,10Z,13Z,16Z,19Z)/16:1(9Z)) (SMP27682); Cardiolipin Biosynthesis CL(16:1(9Z)/18:1(11Z)/22:6(4Z,7Z,10Z,13Z,16Z,19Z)/18:1(11Z)) (SMP27683); Cardiolipin Biosynthesis CL(16:1(9Z)/18:1(11Z)/22:6(4Z,7Z,10Z,13Z,16Z,19Z)/18:1(9Z)) (SMP27684); Cardiolipin Biosynthesis CL(16:1(9Z)/18:1(11Z)/22:6(4Z,7Z,10Z,13Z,16Z,19Z)/22:6(4Z,7Z,10Z,13Z,16Z,19Z)) (SMP27685); Cardiolipin Biosynthesis CL(16:1(9Z)/18:1(9Z)/16:1(9Z)/18:1(9Z)) (SMP27686); Cardiolipin Biosynthesis CL(16:1(9Z)/18:1(9Z)/16:1(9Z)/18:2(9Z,12Z)) (SMP27687); Cardiolipin Biosynthesis CL(16:1(9Z)/18:1(9Z)/16:1(9Z)/20:4(5Z,8Z,11Z,14Z)) (SMP27688); Cardiolipin Biosynthesis CL(16:1(9Z)/18:1(9Z)/16:1(9Z)/22:5(4Z,7Z,10Z,13Z,16Z)) (SMP27689); Cardiolipin Biosynthesis CL(16:1(9Z)/18:1(9Z)/16:1(9Z)/22:5(7Z,10Z,13Z,16Z,19Z)) (SMP27690); Cardiolipin Biosynthesis CL(16:1(9Z)/18:1(9Z)/16:1(9Z)/22:6(4Z,7Z,10Z,13Z,16Z,19Z)) (SMP27691); Cardiolipin Biosynthesis CL(16:1(9Z)/18:1(9Z)/18:1(11Z)/16:0) (SMP27692); Cardiolipin Biosynthesis CL(16:1(9Z)/18:1(9Z)/18:1(11Z)/16:1(9Z)) (SMP27693); Cardiolipin Biosynthesis CL(16:1(9Z)/18:1(9Z)/18:1(11Z)/18:0) (SMP27694); Cardiolipin Biosynthesis CL(16:1(9Z)/18:1(9Z)/18:1(11Z)/18:1(11Z)) (SMP27695); Cardiolipin Biosynthesis CL(16:1(9Z)/18:1(9Z)/18:1(11Z)/18:1(9Z)) (SMP27696); Cardiolipin Biosynthesis CL(16:1(9Z)/18:1(9Z)/18:1(11Z)/18:2(9Z,12Z)) (SMP27697); Cardiolipin Biosynthesis CL(16:1(9Z)/18:1(9Z)/18:1(11Z)/20:4(5Z,8Z,11Z,14Z)) (SMP27698); Cardiolipin Biosynthesis CL(16:1(9Z)/18:1(9Z)/18:1(11Z)/22:5(4Z,7Z,10Z,13Z,16Z)) (SMP27699); Cardiolipin Biosynthesis CL(16:1(9Z)/18:1(9Z)/18:1(11Z)/22:5(7Z,10Z,13Z,16Z,19Z)) (SMP27700); Cardiolipin Biosynthesis CL(16:1(9Z)/18:1(9Z)/18:1(11Z)/22:6(4Z,7Z,10Z,13Z,16Z,19Z)) (SMP27701); Cardiolipin Biosynthesis CL(16:1(9Z)/18:1(9Z)/18:1(9Z)/16:0) (SMP27702); Cardiolipin Biosynthesis CL(16:1(9Z)/18:1(9Z)/18:1(9Z)/16:1(9Z)) (SMP27703); Cardiolipin Biosynthesis CL(16:1(9Z)/18:1(9Z)/18:1(9Z)/18:0) (SMP27704); Cardiolipin Biosynthesis CL(16:1(9Z)/18:1(9Z)/18:1(9Z)/18:1(11Z)) (SMP27705); Cardiolipin Biosynthesis CL(16:1(9Z)/18:1(9Z)/18:1(9Z)/18:1(9Z)) (SMP27706); Cardiolipin Biosynthesis CL(16:1(9Z)/18:1(9Z)/18:1(9Z)/18:2(9Z,12Z)) (SMP27707); Cardiolipin Biosynthesis CL(16:1(9Z)/18:1(9Z)/18:1(9Z)/20:4(5Z,8Z,11Z,14Z)) (SMP27708); Cardiolipin Biosynthesis CL(16:1(9Z)/18:1(9Z)/18:1(9Z)/22:5(4Z,7Z,10Z,13Z,16Z)) (SMP27709); Cardiolipin Biosynthesis CL(16:1(9Z)/18:1(9Z)/18:1(9Z)/22:5(7Z,10Z,13Z,16Z,19Z)) (SMP27710); Cardiolipin Biosynthesis CL(16:1(9Z)/18:1(9Z)/18:1(9Z)/22:6(4Z,7Z,10Z,13Z,16Z,19Z)) (SMP27711); Cardiolipin Biosynthesis CL(16:1(9Z)/18:1(9Z)/18:2(9Z,12Z)/16:1(9Z)) (SMP27712); Cardiolipin Biosynthesis CL(16:1(9Z)/18:1(9Z)/18:2(9Z,12Z)/18:1(11Z)) (SMP27713); Cardiolipin Biosynthesis CL(16:1(9Z)/18:1(9Z)/18:2(9Z,12Z)/18:1(9Z)) (SMP27714); Cardiolipin Biosynthesis CL(16:1(9Z)/18:1(9Z)/18:2(9Z,12Z)/18:2(9Z,12Z)) (SMP27715); Cardiolipin Biosynthesis CL(16:1(9Z)/18:1(9Z)/20:4(5Z,8Z,11Z,14Z)/16:1(9Z)) (SMP27716); Cardiolipin Biosynthesis CL(16:1(9Z)/18:1(9Z)/20:4(5Z,8Z,11Z,14Z)/18:1(11Z)) (SMP27717); Cardiolipin Biosynthesis CL(16:1(9Z)/18:1(9Z)/20:4(5Z,8Z,11Z,14Z)/18:1(9Z)) (SMP27718); Cardiolipin Biosynthesis CL(16:1(9Z)/18:1(9Z)/20:4(5Z,8Z,11Z,14Z)/20:4(5Z,8Z,11Z,14Z)) (SMP27719); Cardiolipin Biosynthesis CL(16:1(9Z)/18:1(9Z)/22:5(4Z,7Z,10Z,13Z,16Z)/16:1(9Z)) (SMP27720); Cardiolipin Biosynthesis CL(16:1(9Z)/18:1(9Z)/22:5(4Z,7Z,10Z,13Z,16Z)/18:1(11Z)) (SMP27721); Cardiolipin Biosynthesis CL(16:1(9Z)/18:1(9Z)/22:5(4Z,7Z,10Z,13Z,16Z)/18:1(9Z)) (SMP27722); Cardiolipin Biosynthesis CL(16:1(9Z)/18:1(9Z)/22:5(4Z,7Z,10Z,13Z,16Z)/22:5(4Z,7Z,10Z,13Z,16Z)) (SMP27723); Cardiolipin Biosynthesis CL(16:1(9Z)/18:1(9Z)/22:5(4Z,7Z,10Z,13Z,16Z)/22:5(7Z,10Z,13Z,16Z,19Z)) (SMP27724); Cardiolipin Biosynthesis CL(16:1(9Z)/18:1(9Z)/22:5(7Z,10Z,13Z,16Z,19Z)/16:1(9Z)) (SMP27725); Cardiolipin Biosynthesis CL(16:1(9Z)/18:1(9Z)/22:5(7Z,10Z,13Z,16Z,19Z)/18:1(11Z)) (SMP27726); Cardiolipin Biosynthesis CL(16:1(9Z)/18:1(9Z)/22:5(7Z,10Z,13Z,16Z,19Z)/18:1(9Z)) (SMP27727); Cardiolipin Biosynthesis CL(16:1(9Z)/18:1(9Z)/22:5(7Z,10Z,13Z,16Z,19Z)/22:5(4Z,7Z,10Z,13Z,16Z)) (SMP27728); Cardiolipin Biosynthesis CL(16:1(9Z)/18:1(9Z)/22:5(7Z,10Z,13Z,16Z,19Z)/22:5(7Z,10Z,13Z,16Z,19Z)) (SMP27729); Cardiolipin Biosynthesis CL(16:1(9Z)/18:1(9Z)/22:6(4Z,7Z,10Z,13Z,16Z,19Z)/16:1(9Z)) (SMP27730); Cardiolipin Biosynthesis CL(16:1(9Z)/18:1(9Z)/22:6(4Z,7Z,10Z,13Z,16Z,19Z)/18:1(11Z)) (SMP27731); Cardiolipin Biosynthesis CL(16:1(9Z)/18:1(9Z)/22:6(4Z,7Z,10Z,13Z,16Z,19Z)/18:1(9Z)) (SMP27732); Cardiolipin Biosynthesis CL(16:1(9Z)/18:1(9Z)/22:6(4Z,7Z,10Z,13Z,16Z,19Z)/22:6(4Z,7Z,10Z,13Z,16Z,19Z)) (SMP27733); Cardiolipin Biosynthesis CL(16:1(9Z)/18:2(9Z,12Z)/16:1(9Z)/18:2(9Z,12Z)) (SMP27734); Cardiolipin Biosynthesis CL(16:1(9Z)/18:2(9Z,12Z)/16:1(9Z)/20:4(5Z,8Z,11Z,14Z)) (SMP27735); Cardiolipin Biosynthesis CL(16:1(9Z)/18:2(9Z,12Z)/16:1(9Z)/22:5(4Z,7Z,10Z,13Z,16Z)) (SMP27736); Cardiolipin Biosynthesis CL(16:1(9Z)/18:2(9Z,12Z)/16:1(9Z)/22:5(7Z,10Z,13Z,16Z,19Z)) (SMP27737); Cardiolipin Biosynthesis CL(16:1(9Z)/18:2(9Z,12Z)/16:1(9Z)/22:6(4Z,7Z,10Z,13Z,16Z,19Z)) (SMP27738); Cardiolipin Biosynthesis CL(16:1(9Z)/18:2(9Z,12Z)/18:1(11Z)/16:1(9Z)) (SMP27739); Cardiolipin Biosynthesis CL(16:1(9Z)/18:2(9Z,12Z)/18:1(11Z)/18:1(11Z)) (SMP27740); Cardiolipin Biosynthesis CL(16:1(9Z)/18:2(9Z,12Z)/18:1(11Z)/18:1(9Z)) (SMP27741); Cardiolipin Biosynthesis CL(16:1(9Z)/18:2(9Z,12Z)/18:1(11Z)/18:2(9Z,12Z)) (SMP27742); Cardiolipin Biosynthesis CL(16:1(9Z)/18:2(9Z,12Z)/18:1(9Z)/16:1(9Z)) (SMP27743); Cardiolipin Biosynthesis CL(16:1(9Z)/18:2(9Z,12Z)/18:1(9Z)/18:1(11Z)) (SMP27744); Cardiolipin Biosynthesis CL(16:1(9Z)/18:2(9Z,12Z)/18:1(9Z)/18:1(9Z)) (SMP27745); Cardiolipin Biosynthesis CL(16:1(9Z)/18:2(9Z,12Z)/18:1(9Z)/18:2(9Z,12Z)) (SMP27746); Cardiolipin Biosynthesis CL(16:1(9Z)/18:2(9Z,12Z)/18:2(9Z,12Z)/16:0) (SMP27747); Cardiolipin Biosynthesis CL(16:1(9Z)/18:2(9Z,12Z)/18:2(9Z,12Z)/16:1(9Z)) (SMP27748); Cardiolipin Biosynthesis CL(16:1(9Z)/18:2(9Z,12Z)/18:2(9Z,12Z)/18:0) (SMP27749); Cardiolipin Biosynthesis CL(16:1(9Z)/18:2(9Z,12Z)/18:2(9Z,12Z)/18:1(11Z)) (SMP27750); Cardiolipin Biosynthesis CL(16:1(9Z)/18:2(9Z,12Z)/18:2(9Z,12Z)/18:1(9Z)) (SMP27751); Cardiolipin Biosynthesis CL(16:1(9Z)/18:2(9Z,12Z)/18:2(9Z,12Z)/18:2(9Z,12Z)) (SMP27752); Cardiolipin Biosynthesis CL(16:1(9Z)/18:2(9Z,12Z)/18:2(9Z,12Z)/20:4(5Z,8Z,11Z,14Z)) (SMP27753); Cardiolipin Biosynthesis CL(16:1(9Z)/18:2(9Z,12Z)/18:2(9Z,12Z)/22:5(4Z,7Z,10Z,13Z,16Z)) (SMP27754); Cardiolipin Biosynthesis CL(16:1(9Z)/18:2(9Z,12Z)/18:2(9Z,12Z)/22:5(7Z,10Z,13Z,16Z,19Z)) (SMP27755); Cardiolipin Biosynthesis CL(16:1(9Z)/18:2(9Z,12Z)/18:2(9Z,12Z)/22:6(4Z,7Z,10Z,13Z,16Z,19Z)) (SMP27756); Cardiolipin Biosynthesis CL(16:1(9Z)/18:2(9Z,12Z)/20:4(5Z,8Z,11Z,14Z)/16:1(9Z)) (SMP27757); Cardiolipin Biosynthesis CL(16:1(9Z)/18:2(9Z,12Z)/20:4(5Z,8Z,11Z,14Z)/18:2(9Z,12Z)) (SMP27758); Cardiolipin Biosynthesis CL(16:1(9Z)/18:2(9Z,12Z)/20:4(5Z,8Z,11Z,14Z)/20:4(5Z,8Z,11Z,14Z)) (SMP27759); Cardiolipin Biosynthesis CL(16:1(9Z)/18:2(9Z,12Z)/22:5(4Z,7Z,10Z,13Z,16Z)/16:1(9Z)) (SMP27760); Cardiolipin Biosynthesis CL(16:1(9Z)/18:2(9Z,12Z)/22:5(4Z,7Z,10Z,13Z,16Z)/18:2(9Z,12Z)) (SMP27761); Cardiolipin Biosynthesis CL(16:1(9Z)/18:2(9Z,12Z)/22:5(4Z,7Z,10Z,13Z,16Z)/22:5(4Z,7Z,10Z,13Z,16Z)) (SMP27762); Cardiolipin Biosynthesis CL(16:1(9Z)/18:2(9Z,12Z)/22:5(4Z,7Z,10Z,13Z,16Z)/22:5(7Z,10Z,13Z,16Z,19Z)) (SMP27763); Cardiolipin Biosynthesis CL(16:1(9Z)/18:2(9Z,12Z)/22:5(7Z,10Z,13Z,16Z,19Z)/16:1(9Z)) (SMP27764); Cardiolipin Biosynthesis CL(16:1(9Z)/18:2(9Z,12Z)/22:5(7Z,10Z,13Z,16Z,19Z)/18:2(9Z,12Z)) (SMP27765); Cardiolipin Biosynthesis CL(16:1(9Z)/18:2(9Z,12Z)/22:5(7Z,10Z,13Z,16Z,19Z)/22:5(4Z,7Z,10Z,13Z,16Z)) (SMP27766); Cardiolipin Biosynthesis CL(16:1(9Z)/18:2(9Z,12Z)/22:5(7Z,10Z,13Z,16Z,19Z)/22:5(7Z,10Z,13Z,16Z,19Z)) (SMP27767); Cardiolipin Biosynthesis CL(16:1(9Z)/18:2(9Z,12Z)/22:6(4Z,7Z,10Z,13Z,16Z,19Z)/16:1(9Z)) (SMP27768); Cardiolipin Biosynthesis CL(16:1(9Z)/18:2(9Z,12Z)/22:6(4Z,7Z,10Z,13Z,16Z,19Z)/18:2(9Z,12Z)) (SMP27769); Cardiolipin Biosynthesis CL(16:1(9Z)/18:2(9Z,12Z)/22:6(4Z,7Z,10Z,13Z,16Z,19Z)/22:6(4Z,7Z,10Z,13Z,16Z,19Z)) (SMP27770); Cardiolipin Biosynthesis CL(16:1(9Z)/20:4(5Z,8Z,11Z,14Z)/16:1(9Z)/20:4(5Z,8Z,11Z,14Z)) (SMP27771); Cardiolipin Biosynthesis CL(16:1(9Z)/20:4(5Z,8Z,11Z,14Z)/16:1(9Z)/22:5(4Z,7Z,10Z,13Z,16Z)) (SMP27772); Cardiolipin Biosynthesis CL(16:1(9Z)/20:4(5Z,8Z,11Z,14Z)/16:1(9Z)/22:5(7Z,10Z,13Z,16Z,19Z)) (SMP27773); Cardiolipin Biosynthesis CL(16:1(9Z)/20:4(5Z,8Z,11Z,14Z)/16:1(9Z)/22:6(4Z,7Z,10Z,13Z,16Z,19Z)) (SMP27774); Cardiolipin Biosynthesis CL(16:1(9Z)/20:4(5Z,8Z,11Z,14Z)/18:1(11Z)/16:1(9Z)) (SMP27775); Cardiolipin Biosynthesis CL(16:1(9Z)/20:4(5Z,8Z,11Z,14Z)/18:1(11Z)/18:1(11Z)) (SMP27776); Cardiolipin Biosynthesis CL(16:1(9Z)/20:4(5Z,8Z,11Z,14Z)/18:1(11Z)/18:1(9Z)) (SMP27777); Cardiolipin Biosynthesis CL(16:1(9Z)/20:4(5Z,8Z,11Z,14Z)/18:1(11Z)/20:4(5Z,8Z,11Z,14Z)) (SMP27778); Cardiolipin Biosynthesis CL(16:1(9Z)/20:4(5Z,8Z,11Z,14Z)/18:1(9Z)/16:1(9Z)) (SMP27779); Cardiolipin Biosynthesis CL(16:1(9Z)/20:4(5Z,8Z,11Z,14Z)/18:1(9Z)/18:1(11Z)) (SMP27780); Cardiolipin Biosynthesis CL(16:1(9Z)/20:4(5Z,8Z,11Z,14Z)/18:1(9Z)/18:1(9Z)) (SMP27781); Cardiolipin Biosynthesis CL(16:1(9Z)/20:4(5Z,8Z,11Z,14Z)/18:1(9Z)/20:4(5Z,8Z,11Z,14Z)) (SMP27782); Cardiolipin Biosynthesis CL(16:1(9Z)/20:4(5Z,8Z,11Z,14Z)/18:2(9Z,12Z)/16:1(9Z)) (SMP27783); Cardiolipin Biosynthesis CL(16:1(9Z)/20:4(5Z,8Z,11Z,14Z)/18:2(9Z,12Z)/18:2(9Z,12Z)) (SMP27784); Cardiolipin Biosynthesis CL(16:1(9Z)/20:4(5Z,8Z,11Z,14Z)/18:2(9Z,12Z)/20:4(5Z,8Z,11Z,14Z)) (SMP27785); Cardiolipin Biosynthesis CL(16:1(9Z)/20:4(5Z,8Z,11Z,14Z)/20:4(5Z,8Z,11Z,14Z)/16:0) (SMP27786); Cardiolipin Biosynthesis CL(16:1(9Z)/20:4(5Z,8Z,11Z,14Z)/20:4(5Z,8Z,11Z,14Z)/16:1(9Z)) (SMP27787); Cardiolipin Biosynthesis CL(16:1(9Z)/20:4(5Z,8Z,11Z,14Z)/20:4(5Z,8Z,11Z,14Z)/18:0) (SMP27788); Cardiolipin Biosynthesis CL(16:1(9Z)/20:4(5Z,8Z,11Z,14Z)/20:4(5Z,8Z,11Z,14Z)/18:1(11Z)) (SMP27789); Cardiolipin Biosynthesis CL(16:1(9Z)/20:4(5Z,8Z,11Z,14Z)/20:4(5Z,8Z,11Z,14Z)/18:1(9Z)) (SMP27790); Cardiolipin Biosynthesis CL(16:1(9Z)/20:4(5Z,8Z,11Z,14Z)/20:4(5Z,8Z,11Z,14Z)/18:2(9Z,12Z)) (SMP27791); Cardiolipin Biosynthesis CL(16:1(9Z)/20:4(5Z,8Z,11Z,14Z)/20:4(5Z,8Z,11Z,14Z)/20:4(5Z,8Z,11Z,14Z)) (SMP27792)

Protein: CDP-diacylglycerol--glycerol-3-phosphate 3-phosphatidyltransferase, mitochondrial (gene PGS1, UniProt Q32NB8, HMDBP03388, locus 17q25.3); also called PGP synthase 1, Phosphatidylglycerophosphate synthase 1 (part 5 of 80)